1127122.3 (emmamglass/PATHGENN): Pyrimidine metabolism
Organism: Helicobacter pylori XZ274
41 reactions and 35 genes.
The model file names no subsystems; reactions are grouped by the subsystem or pathway that their identifiers have in BiGG, VMH, KEGG or MetaCyc, so a group may be only a fragment of its pathway.
Identifiers like hey:MWE_1438 are KEGG genes, often of other species, which seem to stand in for this genome's matching genes.

1. CARBPSYN-RXN (rxn38060_c), EC 6.3.5.5
   2 ATP + L-Glutamine + H2CO3 + H2O -> 2 ADP + Phosphate + L-Glutamate + Carbamoylphosphate + 2 H+  (cytosol)
   Genes: haxi:HAALTHF_04080n or hey:MWE_1438 or hpc:HPPC_06050 or hey:MWE_1074

2. ASPCARBTRANS-RXN (rxn35448_c), EC 2.1.3.2
   L-Aspartate + Carbamoylphosphate -> N-Carbamoyl-L-aspartate + Phosphate + H+  (cytosol)
   Genes: hey:MWE_0441

3. Dihydroorotase (rxn35449_c), EC 3.5.2.3
   H+ + N-Carbamoyl-L-aspartate <-> H2O + S-Dihydroorotate  (cytosol)
   Genes: hey:MWE_0936 or hey:MWE_0344

4. (S)-dihydroorotate:quinone oxidoreductase (rxn31423_c), EC 1.3.5.2
   S-Dihydroorotate + Chinone <-> Orotate + Quinol  (cytosol)
   Genes: hey:MWE_0521

5. OPRT (rxn38243_c), EC 2.4.2.10
   Orotidylic acid + PPi + H+ <-> PRPP + Orotate  (cytosol)
   Genes: hey:MWE_1466

6. 5'-Nucleotidase (Dcmp) (rxn29952_c), EC 3.1.3.-, 3.1.3.5
   dCMP + H2O -> Deoxycytidine + Phosphate  (cytosol)
   Genes: hey:MWE_1086 or tnr:Thena_1171 or hsd:SD1D_2073

7. Deoxycytidine aminohydrolase (rxn01800_c), EC 3.5.4.14, 3.5.4.5
   H2O + H+ + Deoxycytidine <-> NH3 + Deoxyuridine  (cytosol)
   Genes: dau:Daud_2046

8. deoxyuridine:orthophosphate 2-deoxy-D-ribosyltransferase (rxn01799_c), EC 2.4.2.1, 2.4.2.23, 2.4.2.3
   Deoxyuridine + Phosphate <-> Uracil + deoxyribose-1-phosphate  (cytosol)
   Genes: hey:MWE_1371 or grl:LPB144_01320

9. Cytidine-5'-Monophosphate Phosphohydrolase (rxn32982_c), EC 3.1.3.5, 3.1.3.91
   H2O + CMP -> Cytidine + Phosphate  (cytosol)
   Genes: hey:MWE_1086 or tnr:Thena_1171

10. Cytidine Deaminase (rxn33463_c), EC 3.5.4.5
   H2O + H+ + Cytidine <-> NH3 + Uridine  (cytosol)
   Genes: dau:Daud_2046

11. ATP:UDP phosphotransferase (rxn33550_c), EC 2.7.4.6
   ATP + UDP <-> ADP + UTP  (cytosol)
   Genes: hpa:HPAG1_0192

12. CTP synthase (rxn33242_c), EC 6.3.4.2
   H2O + ATP + L-Glutamine + UTP -> CTP + ADP + Phosphate + L-Glutamate + 2 H+  (cytosol)
   Genes: hpya:HPAKL117_01690 or hhm:BN341_18130

13. ATP:CDP phosphotransferase (rxn32981_c), EC 2.7.4.6
   ATP + CDP <-> ADP + CTP  (cytosol)
   Genes: hpa:HPAG1_0192

14. CTP aminohydrolase (rxn00407_c), EC 3.5.4.13
   H2O + CTP + H+ <-> NH3 + UTP  (cytosol)
   Genes: hey:MWE_1259

15. Utp:Ammonia Ligase (Adp-Forming) (rxn32058_c), EC 6.3.4.2
   ATP + NH3 + UTP -> ADP + Phosphate + CTP + 2 H+  (cytosol)
   Genes: hpya:HPAKL117_01690 or hhm:BN341_18130

16. Atp:2'-Deoxy-5-Hydroxymethylcytidine-5'-Diphosphate Phosphotransferase (rxn00107_c), EC 2.7.4.6
   2'-Deoxy-5-hydroxymethylcytidine-5'-diphosphate + ATP <-> 2'-Deoxy-5-hydroxymethylcytidine-5'-triphosphate + ADP  (cytosol)
   Genes: hpa:HPAG1_0192

17. 3-Hydroxypropionate:Nadp+ Oxidoreductase (rxn16149_c), EC 1.1.1.-, 1.1.1.298
   Hydracrylic acid + NADP <-> 3-Oxopropanoate + NADPH + H+  (cytosol)
   Genes: hey:MWE_1277

18. 2',3'-Cyclic UMP 3'-nucleotidohydrolase (rxn19341_c), EC 3.1.4.16
   2',3'-Cyclic UMP + H2O <-> 3'-UMP + H+  (cytosol)
   Genes: hpd:KHP_0107

19. 3'-nucleotidase (3'-UMP) (rxn17767_c), EC 3.1.3.6
   H2O + 3'-UMP -> Phosphate + Uridine  (cytosol)
   Genes: hpd:KHP_0107

20. 2',3'-Cyclic CMP 3'-nucleotidohydrolase (rxn19340_c), EC 3.1.4.16
   2',3'-Cyclic CMP + H2O <-> 3'-CMP + H+  (cytosol)
   Genes: hpd:KHP_0107

21. 3'-nucleotidase (3'-cMP) (rxn17766_c), EC 3.1.3.6
   H2O + 3'-CMP -> Phosphate + Cytidine  (cytosol)
   Genes: hpd:KHP_0107

22. 5-Methylcytosine aminohydrolase (rxn01025_c), EC 3.5.4.1
   5-Methylcytosine + H2O + H+ <-> Thymine + NH3  (cytosol)
   Genes: loki:Lokiarch_40350

23. Cytosine aminohydrolase (rxn00717_c), EC 3.5.4.1
   Cytosine + H2O + H+ -> NH3 + Uracil  (cytosol)
   Genes: loki:Lokiarch_40350

24. Beta-ureidopropionase (rxn33392_c), EC 3.5.1.6
   3-Ureidopropanoate + H2O + 2 H+ -> CO2 + NH3 + beta-Alanine  (cytosol)
   Genes: sulc:CVO_06135

25. 3-Ureidoisobutyrate amidohydrolase (rxn15490_c), EC 3.5.1.6
   3-Ureidoisobutyrate + H2O + 2 H+ -> L-3-Amino-isobutyrate + CO2 + NH3  (cytosol)
   Genes: sulc:CVO_06135

26. ODCase (rxn38244_c), EC 4.1.1.23
   H+ + Orotidylic acid -> CO2 + UMP  (cytosol)
   Genes: hpz:HPKB_0005

27. Ump Kinase (rxn32095_c), EC 2.7.4.14, 2.7.4.22, 2.7.4.4
   ATP + H+ + UMP <-> ADP + UDP  (cytosol)
   Genes: hey:MWE_0669

28. Rxnqt-4150 (rxn31059_c), EC 3.1.3.5
   H2O + UMP -> Uridine + Phosphate  (cytosol)
   Genes: hey:MWE_1086 or tnr:Thena_1171

29. Thioredoxin Reductase (Nadph) (rxn32758_c), EC 1.6.4.5, 1.8.1.9
   trdox + NADPH + H+ <-> trdrd + NADP  (cytosol)
   Genes: hpyl:HPOK310_0519 or hey:MWE_1355 or tsh:Tsac_0928 or mhad:B586_16720

30. 2'-Deoxyuridine 5'-diphosphate:oxidized-thioredoxin (rxn30431_c), EC 1.17.4.1
   UDP + trdrd <-> dUDP + H2O + trdox  (cytosol)
   Genes: hpya:HPAKL117_03215 or hey:MWE_1269

31. Dudp Phosphotransferase (rxn33340_c), EC 2.7.4.6
   ATP + dUDP <-> dUTP + ADP  (cytosol)
   Genes: hpa:HPAG1_0192

32. Dutp Pyrophosphatase (rxn32257_c), EC 3.6.1.19, 3.6.1.23
   H2O + dUTP -> PPi + 2 H+ + dUMP  (cytosol)
   Genes: hhm:BN341_17700 or hpu:HPCU_04595

33. 5'-Nucleotidase (Dump) (rxn29956_c), EC 3.1.3.5
   dUMP + H2O -> Phosphate + Deoxyuridine  (cytosol)
   Genes: hey:MWE_1086 or tnr:Thena_1171 or hsd:SD1D_2073

34. 5,10-Methylenetetrahydrofolate,Nadph:Dump C-Methyltransferase (rxn04464_c), EC 2.1.1.148
   5-10-Methylenetetrahydrofolate + dUMP + FADH2 <-> FAD + Tetrahydrofolate + dTMP  (cytosol)
   Genes: hpc:HPPC_07505

35. 5'-nucleotidase (dTMP) (rxn29955_c), EC 3.1.3.35, 3.1.3.5
   dTMP + H2O -> Thymidine + Phosphate  (cytosol)
   Genes: hey:MWE_1086 or tnr:Thena_1171 or hsd:SD1D_2073

36. Thymidylate Kinase (rxn33672_c), EC 2.7.4.12, 2.7.4.13, 2.7.4.9
   ATP + H+ + dTMP <-> ADP + dTDP  (cytosol)
   Genes: hey:MWE_1662

37. Dtdp Phosphotransferase (rxn32898_c), EC 2.7.4.6
   dTDP + ATP <-> TTP + ADP  (cytosol)
   Genes: hpa:HPAG1_0192

38. ATP:dUMP phosphotransferase (rxn30447_c), EC 2.7.4.4, 2.7.4.9
   ATP + H+ + dUMP <-> ADP + dUDP  (cytosol)
   Genes: hey:MWE_1662

39. Dctp Deaminase (rxn32567_c), EC 3.5.4.13
   H2O + H+ + dCTP <-> NH3 + dUTP  (cytosol)
   Genes: hey:MWE_1259

40. 2'-Deoxycytidine diphosphate:oxidized-thioredoxin 2'-oxidoreductase (rxn30430_c), EC 1.17.4.1
   CDP + trdrd <-> dCDP + H2O + trdox  (cytosol)
   Genes: hpya:HPAKL117_03215 or hey:MWE_1269

41. Dcdp Phosphotransferase (rxn32308_c), EC 2.7.4.6
   ATP + dCDP <-> dCTP + ADP  (cytosol)
   Genes: hpa:HPAG1_0192

Genes: haxi:HAALTHF_04080n, hey:MWE_1438, hpc:HPPC_06050, hey:MWE_1074, hey:MWE_0669, hpya:HPAKL117_01690, hhm:BN341_18130, hpyl:HPOK310_0519, hey:MWE_1355, tsh:Tsac_0928, mhad:B586_16720, hey:MWE_1371, grl:LPB144_01320, hey:MWE_1086, tnr:Thena_1171, hsd:SD1D_2073, hpya:HPAKL117_03215, hey:MWE_1269, hey:MWE_0521, hpa:HPAG1_0192, dau:Daud_2046, hhm:BN341_17700, hpu:HPCU_04595, hpc:HPPC_07505, hey:MWE_1277, hey:MWE_1466, hpd:KHP_0107, hey:MWE_0441, hey:MWE_1259, loki:Lokiarch_40350, sulc:CVO_06135, hpz:HPKB_0005, hey:MWE_0936, hey:MWE_0344, hey:MWE_1662